Leukotriene metabolism in Mus musculus
Subsystem of Mus musculus (SchroederLabWSU/ecMMU1868-TPS), a genome-scale metabolic model of Mus musculus. It holds 39 reactions and 22 genes.

1. Leukotriene-C4 Synthase
   Reduced Glutathione + Leukotriene A4 + 0.0484688 prot_A0A1Y7VLL2 -> Leukotriene C4  (cytoplasm)
   Genes: Ltc4s

2. Gamma-Glutamyltransferase
   Proton [extracellular] + Leukotriene C4 [extracellular] + 0.00155933 prot_A0A087WNR3 [cytoplasm] -> 5-L-Gamma-Glutamyl Amino Acid [extracellular] + Leukotriene D4 [extracellular]
   Genes: Ggt5

3. Membrane Dipeptidase
   Water [extracellular] + Leukotriene D4 [extracellular] + 0.00422798 prot_A0A1D5RM32 [cytoplasm] -> Glycine [extracellular] + Leukotriene E4 [extracellular]
   Genes: Dpep1

4. Membrane Dipeptidase
   Water [extracellular] + Leukotriene D4 [extracellular] + 9.02961 prot_Q9DA79 [cytoplasm] -> Glycine [extracellular] + Leukotriene E4 [extracellular]
   Genes: Dpep3

5. Membrane Dipeptidase
   Water [extracellular] + Leukotriene D4 [extracellular] + 0.0128538 prot_A0A2K6EDK8 [cytoplasm] -> Glycine [extracellular] + Leukotriene E4 [extracellular]
   Genes: Dpep2

6. Gamma-Glutamyltransferase
   Proton [extracellular] + Leukotriene C4 [extracellular] + 0.0139438 prot_D3YVX1 [cytoplasm] -> 5-L-Gamma-Glutamyl Amino Acid [extracellular] + Leukotriene D4 [extracellular]
   Genes: Ggt1

7. Gamma-Glutamyltransferase
   Proton [extracellular] + Leukotriene C4 [extracellular] + 0.310606 prot_A2AQN2 [cytoplasm] -> 5-L-Gamma-Glutamyl Amino Acid [extracellular] + Leukotriene D4 [extracellular]
   Genes: Ggt7

8. Gamma-Glutamyltransferase
   Proton [extracellular] + Leukotriene C4 [extracellular] + 0.0121466 prot_A7DTG9 [cytoplasm] -> 5-L-Gamma-Glutamyl Amino Acid [extracellular] + Leukotriene D4 [extracellular]
   Genes: Ggt6

9. Carbonyl Reductase (NADPH)
   Leukotriene B4 [mitochondrion] + Nicotinamide Adenine Dinucleotide Phosphate [mitochondrion] + 0.733902 prot_A0A2I3BPY3 [cytoplasm] -> 12-Oxo-Leukotriene B4 [mitochondrion] + Proton [mitochondrion] + Nicotinamide Adenine Dinucleotide Phosphate - Reduced [mitochondrion]
   Genes: Dhrs4

10. Carbonyl Reductase (NADPH)
   Leukotriene B4 [mitochondrion] + Nicotinamide Adenine Dinucleotide Phosphate [mitochondrion] + 0.0345991 prot_B2RXY7 [cytoplasm] -> 12-Oxo-Leukotriene B4 [mitochondrion] + Proton [mitochondrion] + Nicotinamide Adenine Dinucleotide Phosphate - Reduced [mitochondrion]
   Genes: Cbr1

11. Carbonyl Reductase (NADPH)
   Leukotriene B4 [mitochondrion] + Nicotinamide Adenine Dinucleotide Phosphate [mitochondrion] + 0.231851 prot_A0A338P797 [cytoplasm] -> 12-Oxo-Leukotriene B4 [mitochondrion] + Proton [mitochondrion] + Nicotinamide Adenine Dinucleotide Phosphate - Reduced [mitochondrion]
   Genes: Cbr3

12. Leukotriene-B4 20-Monooxygenase
   Proton + Leukotriene B4 + Nicotinamide Adenine Dinucleotide Phosphate - Reduced + Oxygen + 5.11651 prot_B2RY43 -> Water + W-Hydroxyl Leukotriene B4 + Nicotinamide Adenine Dinucleotide Phosphate  (cytoplasm)
   Genes: Cyp4f40

13. Alcohol Dehydrogenase
   W-Hydroxyl Leukotriene B4 + Nicotinamide Adenine Dinucleotide + 29.922 prot_A0A087WS19 -> 20-Oxo-Leukotriene B4 + Proton + Nicotinamide Adenine Dinucleotide - Reduced  (cytoplasm)
   Genes: Adhfe1

14. Alcohol Dehydrogenase (reversible)
   20-Oxo-Leukotriene B4 + Proton + Nicotinamide Adenine Dinucleotide - Reduced + 29.922 prot_A0A087WS19 -> W-Hydroxyl Leukotriene B4 + Nicotinamide Adenine Dinucleotide  (cytoplasm)
   Genes: Adhfe1

15. Alcohol Dehydrogenase
   W-Hydroxyl Leukotriene B4 + Nicotinamide Adenine Dinucleotide + 2.01884 prot_A0A1D5RMB0 -> 20-Oxo-Leukotriene B4 + Proton + Nicotinamide Adenine Dinucleotide - Reduced  (cytoplasm)
   Genes: Adh6b

16. Alcohol Dehydrogenase (reversible)
   20-Oxo-Leukotriene B4 + Proton + Nicotinamide Adenine Dinucleotide - Reduced + 0.243846 prot_A0A1D5RMB0 -> W-Hydroxyl Leukotriene B4 + Nicotinamide Adenine Dinucleotide  (cytoplasm)
   Genes: Adh6b

17. Alcohol Dehydrogenase
   W-Hydroxyl Leukotriene B4 + Nicotinamide Adenine Dinucleotide + 0.149607 prot_E0CXV3 -> 20-Oxo-Leukotriene B4 + Proton + Nicotinamide Adenine Dinucleotide - Reduced  (cytoplasm)
   Genes: Adh1

18. Alcohol Dehydrogenase (reversible)
   20-Oxo-Leukotriene B4 + Proton + Nicotinamide Adenine Dinucleotide - Reduced + 0.0105871 prot_E0CXV3 -> W-Hydroxyl Leukotriene B4 + Nicotinamide Adenine Dinucleotide  (cytoplasm)
   Genes: Adh1

19. Alcohol Dehydrogenase
   W-Hydroxyl Leukotriene B4 + Nicotinamide Adenine Dinucleotide + 0.0515736 prot_Q3UMM7 -> 20-Oxo-Leukotriene B4 + Proton + Nicotinamide Adenine Dinucleotide - Reduced  (cytoplasm)
   Genes: Adh7

20. Alcohol Dehydrogenase (reversible)
   20-Oxo-Leukotriene B4 + Proton + Nicotinamide Adenine Dinucleotide - Reduced + 0.0515736 prot_Q3UMM7 -> W-Hydroxyl Leukotriene B4 + Nicotinamide Adenine Dinucleotide  (cytoplasm)
   Genes: Adh7

21. Alcohol Dehydrogenase
   W-Hydroxyl Leukotriene B4 + Nicotinamide Adenine Dinucleotide + 5.4916 prot_A0A0G2JDX2 -> 20-Oxo-Leukotriene B4 + Proton + Nicotinamide Adenine Dinucleotide - Reduced  (cytoplasm)
   Genes: Adh5

22. Alcohol Dehydrogenase (reversible)
   20-Oxo-Leukotriene B4 + Proton + Nicotinamide Adenine Dinucleotide - Reduced + 0.248279 prot_A0A0G2JDX2 -> W-Hydroxyl Leukotriene B4 + Nicotinamide Adenine Dinucleotide  (cytoplasm)
   Genes: Adh5

23. Alcohol Dehydrogenase
   W-Hydroxyl Leukotriene B4 + Nicotinamide Adenine Dinucleotide + 0.216731 prot_Q496S1 -> 20-Oxo-Leukotriene B4 + Proton + Nicotinamide Adenine Dinucleotide - Reduced  (cytoplasm)
   Genes: Adh4

24. Alcohol Dehydrogenase (reversible)
   20-Oxo-Leukotriene B4 + Proton + Nicotinamide Adenine Dinucleotide - Reduced + 0.0181735 prot_Q496S1 -> W-Hydroxyl Leukotriene B4 + Nicotinamide Adenine Dinucleotide  (cytoplasm)
   Genes: Adh4

25. Leukotriene-B4 20-Monooxygenase
   Proton + Leukotriene B4 + Nicotinamide Adenine Dinucleotide Phosphate - Reduced + Oxygen + 0.00142967 prot_A0A494BAE0 -> Water + W-Hydroxyl Leukotriene B4 + Nicotinamide Adenine Dinucleotide Phosphate  (cytoplasm)
   Genes: Cyp4f39

26. Leukotriene-B4 20-Monooxygenase
   Proton + Leukotriene B4 + Nicotinamide Adenine Dinucleotide Phosphate - Reduced + Oxygen + 70.4665 prot_Q99N16 -> Water + W-Hydroxyl Leukotriene B4 + Nicotinamide Adenine Dinucleotide Phosphate  (cytoplasm)
   Genes: Cyp4f18

27. Leukotriene-B4 20-Monooxygenase
   Proton + Leukotriene B4 + Nicotinamide Adenine Dinucleotide Phosphate - Reduced + Oxygen + 19.6978 prot_Q8VCA4 -> Water + W-Hydroxyl Leukotriene B4 + Nicotinamide Adenine Dinucleotide Phosphate  (cytoplasm)
   Genes: Cyp4f15

28. Leukotriene-B4 20-Monooxygenase
   Proton + Leukotriene B4 + Nicotinamide Adenine Dinucleotide Phosphate - Reduced + Oxygen + 14.641 prot_Q99N19 -> Water + W-Hydroxyl Leukotriene B4 + Nicotinamide Adenine Dinucleotide Phosphate  (cytoplasm)
   Genes: Cyp4f13

29. Leukotriene-B4 20-Monooxygenase
   Proton [mitochondrion] + Leukotriene B4 [mitochondrion] + Nicotinamide Adenine Dinucleotide Phosphate - Reduced [mitochondrion] + Oxygen [mitochondrion] + 5.11651 prot_B2RY43 [cytoplasm] -> Water [mitochondrion] + W-Hydroxyl Leukotriene B4 [mitochondrion] + Nicotinamide Adenine Dinucleotide Phosphate [mitochondrion]
   Genes: Cyp4f40

30. Leukotriene-B4 20-Monooxygenase
   Proton [mitochondrion] + Leukotriene B4 [mitochondrion] + Nicotinamide Adenine Dinucleotide Phosphate - Reduced [mitochondrion] + Oxygen [mitochondrion] + 0.00142967 prot_A0A494BAE0 [cytoplasm] -> Water [mitochondrion] + W-Hydroxyl Leukotriene B4 [mitochondrion] + Nicotinamide Adenine Dinucleotide Phosphate [mitochondrion]
   Genes: Cyp4f39

31. Leukotriene-B4 20-Monooxygenase
   Proton [mitochondrion] + Leukotriene B4 [mitochondrion] + Nicotinamide Adenine Dinucleotide Phosphate - Reduced [mitochondrion] + Oxygen [mitochondrion] + 70.4665 prot_Q99N16 [cytoplasm] -> Water [mitochondrion] + W-Hydroxyl Leukotriene B4 [mitochondrion] + Nicotinamide Adenine Dinucleotide Phosphate [mitochondrion]
   Genes: Cyp4f18

32. Leukotriene-B4 20-Monooxygenase
   Proton [mitochondrion] + Leukotriene B4 [mitochondrion] + Nicotinamide Adenine Dinucleotide Phosphate - Reduced [mitochondrion] + Oxygen [mitochondrion] + 19.6978 prot_Q8VCA4 [cytoplasm] -> Water [mitochondrion] + W-Hydroxyl Leukotriene B4 [mitochondrion] + Nicotinamide Adenine Dinucleotide Phosphate [mitochondrion]
   Genes: Cyp4f15

33. Leukotriene-B4 20-Monooxygenase
   Proton [mitochondrion] + Leukotriene B4 [mitochondrion] + Nicotinamide Adenine Dinucleotide Phosphate - Reduced [mitochondrion] + Oxygen [mitochondrion] + 14.641 prot_Q99N19 [cytoplasm] -> Water [mitochondrion] + W-Hydroxyl Leukotriene B4 [mitochondrion] + Nicotinamide Adenine Dinucleotide Phosphate [mitochondrion]
   Genes: Cyp4f13

34. Carbonyl Reductase (NADPH)
   10,11-Dihydro-12-Epi-Leukotriene B4 + Nicotinamide Adenine Dinucleotide Phosphate + 1.59166 prot_A0A2I3BPY3 -> 10,11-Dihydro-12-Oxo-Ltb4 + Proton + Nicotinamide Adenine Dinucleotide Phosphate - Reduced  (cytoplasm)
   Genes: Dhrs4

35. Carbonyl Reductase (NADPH) (reversible)
   10,11-Dihydro-12-Oxo-Ltb4 + Proton + Nicotinamide Adenine Dinucleotide Phosphate - Reduced + 1.49742 prot_A0A2I3BPY3 -> 10,11-Dihydro-12-Epi-Leukotriene B4 + Nicotinamide Adenine Dinucleotide Phosphate  (cytoplasm)
   Genes: Dhrs4

36. Carbonyl Reductase (NADPH)
   10,11-Dihydro-12-Epi-Leukotriene B4 + Nicotinamide Adenine Dinucleotide Phosphate + 0.0345991 prot_B2RXY7 -> 10,11-Dihydro-12-Oxo-Ltb4 + Proton + Nicotinamide Adenine Dinucleotide Phosphate - Reduced  (cytoplasm)
   Genes: Cbr1

37. Carbonyl Reductase (NADPH) (reversible)
   10,11-Dihydro-12-Oxo-Ltb4 + Proton + Nicotinamide Adenine Dinucleotide Phosphate - Reduced + 0.0345991 prot_B2RXY7 -> 10,11-Dihydro-12-Epi-Leukotriene B4 + Nicotinamide Adenine Dinucleotide Phosphate  (cytoplasm)
   Genes: Cbr1

38. Carbonyl Reductase (NADPH)
   10,11-Dihydro-12-Epi-Leukotriene B4 + Nicotinamide Adenine Dinucleotide Phosphate + 1.45221 prot_A0A338P797 -> 10,11-Dihydro-12-Oxo-Ltb4 + Proton + Nicotinamide Adenine Dinucleotide Phosphate - Reduced  (cytoplasm)
   Genes: Cbr3

39. Carbonyl Reductase (NADPH) (reversible)
   10,11-Dihydro-12-Oxo-Ltb4 + Proton + Nicotinamide Adenine Dinucleotide Phosphate - Reduced + 0.626753 prot_A0A338P797 -> 10,11-Dihydro-12-Epi-Leukotriene B4 + Nicotinamide Adenine Dinucleotide Phosphate  (cytoplasm)
   Genes: Cbr3